Aquifex aeolicus VF5 SEED model (Fxe/biomodels), a genome-scale metabolic model of Aquifex aeolicus VF5: subsystems with one or two reactions

- NAD + Formate ⇌ NADH + CO2 in the cytosol. Formate:NAD+ oxidoreductase (EC 1.2.1.2), encoded by peg.724 and peg.726.
Subsystem: Formate dehydrogenase

- deoxyribose-5-phosphate ⇌ Acetaldehyde + Glyceraldehyde3-phosphate in the cytosol. 2-Deoxy-D-ribose-5-phosphate acetaldehyde-lyase (EC 4.1.2.4), encoded by peg.115.
Subsystem: Deoxyribose and Deoxynucleoside Catabolism

- UTP + Glucose-1-phosphate ⇌ PPi + UDP-glucose in the cytosol. UTP:alpha-D-glucose-1-phosphate uridylyltransferase (EC 2.7.7.9), encoded by peg.1183.
Subsystem: Sucrose Metabolism

- UDP-glucose ⇌ UDP-galactose in the cytosol. UDPglucose 4-epimerase (EC 5.1.3.2), encoded by peg.742.
Subsystem: N-linked Glycosylation in Bacteria

- H2O + 2 NAD + UDP-glucose ⇌ 2 NADH + 3 H+ + UDPglucuronate in the cytosol. UDPglucose:NAD+ oxidoreductase (EC 1.1.1.22), encoded by peg.17.
Subsystem: Lipid A-Ara4N pathway ( Polymyxin resistance )

- D-mannose-6-phosphate ⇌ D-Mannose1-phosphate in the cytosol. D-Mannose 6-phosphate 1,6-phosphomutase (EC 5.4.2.8), encoded by peg.508.
- GTP + D-Mannose1-phosphate ⇌ PPi + GDP-mannose in the cytosol. GTP:alpha-D-mannose-1-phosphate guanylyltransferase (EC 2.7.7.13), encoded by peg.508.
Subsystem: Mannose Metabolism

- Inositol 1-phosphate ⇌ D-glucose-6-phosphate in the cytosol. 1L-myo-Inositol-1-phosphate lyase (isomerizing) (EC 5.5.1.4), encoded by peg.1222.
- H2O + Inositol 1-phosphate → Phosphate + H+ + L-Inositol in the cytosol. myo-Inositol 1-phosphate phosphahydrolase (EC 3.1.3.25), encoded by peg.1375.
Subsystem: Di-Inositol-Phosphate biosynthesis

- H2O + Inositol 4-phosphate → Phosphate + H+ + L-Inositol in the cytosol. myo-Inositol 4-phosphate phosphahydrolase (EC 3.1.3.25), encoded by peg.1375.
- H2O + Inositol 3-phosphate → Phosphate + H+ + L-Inositol in the cytosol. 1D-myo-Inositol 3-phosphate phosphahydrolase (EC 3.1.3.25), encoded by peg.1375.
Subsystem: Inositol catabolism

- H2O + 2-Phosphoglycolate → Phosphate + H+ + Glycolate in the cytosol. 2-Phosphoglycolate phosphohydrolase (EC 3.1.3.18), encoded by peg.938.
Subsystem: Glycolate, glyoxylate interconversions

- NAD + D-Lactate ⇌ NADH + Pyruvate + H+ in the cytosol. (R)-Lactate:NAD+ oxidoreductase (EC 1.1.1.28), encoded by peg.514.
Subsystem: Fermentations: Lactate

- NAD + 3-Phosphoglycerate ⇌ NADH + H+ + 3-Phosphonooxypyruvate in the cytosol. 3-Phospho-D-glycerate:NAD+ 2-oxidoreductase (EC 1.1.1.95), encoded by peg.1324.
Subsystem: Serine Biosynthesis

- NAD + Glycerate ⇌ NADH + H+ + Tartronate semialdehyde in the cytosol. (R)-Glycerate:NAD+ oxidoreductase (EC 1.1.1.60), encoded by peg.29.
Subsystem: D-galactarate, D-glucarate and D-glycerate catabolism

- NADH + NH3 + Pyruvate + H+ ⇌ H2O + NAD + L-Alanine in the cytosol. L-Alanine:NAD+ oxidoreductase (deaminating) (EC 1.4.1.1), no gene assigned.
- L-Alanine ⇌ D-Alanine in the cytosol. L-Alanine racemase (EC 5.1.1.1), encoded by peg.1268.
Subsystem: Alanine biosynthesis

- NADP + L-Homoserine ⇌ NADPH + H+ + L-Aspartate4-semialdehyde in the cytosol. L-Homoserine:NADP+ oxidoreductase (EC 1.1.1.3), encoded by peg.1258.
Subsystem: Threonine and Homoserine Biosynthesi

- L-Lysine ⇌ L-beta-Lysine in the cytosol. L-Lysine 2,3-aminomutase (EC 5.4.3.2), encoded by (peg.1134) or (peg.336).
Subsystem: Lysine degradation

- H2O + Phosphoenolpyruvate + D-Erythrose4-phosphate → Phosphate + H+ + DAHP in the cytosol. Phosphoenolpyruvate:D-erythrose-4-phosphate (EC 2.5.1.54), encoded by peg.663.
Subsystem: Aromatic amino acids biosynthesis

- DAHP → Phosphate + H+ + 5-Dehydroquinate in the cytosol. 2-Dehydro-3-deoxy-D-arabino-heptonate 7-phosphate phosphate-lyase (EC 4.2.3.4), encoded by peg.1334.
- Chorismate → Prephenate in the cytosol. Chorismate pyruvatemutase (EC 5.4.99.5), encoded by peg.663.
Subsystem: Chorismate Synthesis

- H+ + Prephenate → H2O + CO2 + Phenylpyruvate in the cytosol. Prephenate hydro-lyase (decarboxylating) (EC 4.2.1.51), encoded by peg.663.
Subsystem: Phenylalanine synthesis

- phosphoribosylformiminoaicar-phosphate ⇌ phosphoribulosylformimino-AICAR-phosphate in the cytosol. N-(5'-Phospho-D-ribosylformimino)-5-amino-1- (EC 5.3.1.16), encoded by peg.907.
Subsystem: Histidine synthesis

- ATP + GMP ⇌ ADP + GDP in the cytosol. ATP:GMP phosphotransferase (EC 2.7.4.8), encoded by peg.146.
- ATP + dGMP ⇌ ADP + dGDP in the cytosol. ATP:(d)GMP phosphotransferase (EC 2.7.4.8), encoded by peg.146.
Subsystem: MLST

- Uracil + ribose-5-phosphate ⇌ H2O + Pseudouridine 5'-phosphate in the cytosol. Uracil hydro-lyase (adding D-ribose 5-phosphate) (EC 4.2.1.70), encoded by (peg.1024 and peg.1219 and peg.404) or (peg.497 and peg.529).
Subsystem: tRNA processing

- H2O + dUTP → PPi + dUMP in the cytosol. dUTP nucleotidohydrolase (EC 3.6.1.19), encoded by (peg.167) or (peg.248).
Subsystem: Nudix proteins (nucleoside triphosphate hydrolases)

- S-Adenosyl-L-methionine + H+ → CO2 + S-Adenosylmethioninamine in the cytosol. S-Adenosyl-L-methionine carboxy-lyase (EC 4.1.1.50), encoded by peg.190.
- Putrescine + S-Adenosylmethioninamine ⇌ H+ + 5-Methylthioadenosine + Spermidine in the cytosol. S-Adenosylmethioninamine:putrescine 3-aminopropyltransferase (EC 2.5.1.16), encoded by (peg.48) or (peg.944).
Subsystem: Polyamine Metabolism

- Phosphate + H+ + 5-Methylthioadenosine ⇌ Adenine + methylthioribose-1-phosphate in the cytosol. methylthio-D-ribosyltransferase (EC 2.4.2.28), no gene assigned.
- L-Glutamate + 4-methylthio 2-oxobutyrate ⇌ 2-Oxoglutarate + L-Methionine in the cytosol. methionine salvage (EC 2.6.1.5, 2.6.1.57), no gene assigned.
Subsystem: Methionine salvage

- ATP + L-Glutamate + H+ + tRNA-Glu → PPi + AMP + L-Glutamyl-tRNA-Glu in the cytosol. L-Glutamate:tRNA(Glu) ligase (AMP-forming) (EC 6.1.1.17), encoded by peg.850.
Subsystem: Porphyrin synthesis C5 pathway

- NAD + Precorrin 2 ⇌ NADH + H+ + Sirohydrochlorin in the cytosol. S-Adenosyl-L-methionine:uroporphyrin-III C-methyltransferase (EC 1.3.1.76), encoded by (peg.159) or (peg.861).
- Sirohydrochlorin + Fe2+ ⇌ 2 H+ + Siroheme in the cytosol. sirohydrochlorin ferrochetalase (EC 4.99.1.4), encoded by (peg.159) or (peg.861).
Subsystem: Coenzyme B12 biosynthesis

- S-Adenosyl-L-methionine + Demethylphylloquinone → S-Adenosyl-homocysteine + H+ + Vitamin K1 in the cytosol. rxn04674 (EC 2.1.1.-), encoded by (peg.1020) or (peg.245) or (peg.886).
Subsystem: Menaquinone and Phylloquinone Biosynthesis

- CoM-S-S-CoB + Dihydromethanophenazine → CoM + HTP + Methanophenazine in the cytosol. Coenzyme B:coenzyme M:methanophenazine oxidoreductase (EC 1.8.98.1), encoded by peg.287 and peg.288 and peg.289 and peg.290 and peg.292 and peg.293.
Subsystem: Methanogenesis

- 8 Isopentenyldiphosphate + Farnesyldiphosphate → 8 PPi + Bactoprenyl diphosphate in the cytosol. di-trans,poly-cis-Decaprenyl-diphosphate:isopentenyl-diphosphate (EC 2.5.1.31), encoded by peg.870.
Subsystem: Mevalonate Branch of Isoprenoid Biosynthesis

- CTP + Glycerol-3-phosphate ⇌ PPi + CDPglycerol in the cytosol. CTP:sn-glycerol-3-phosphate cytidylyltransferase (EC 2.7.7.39), encoded by peg.959.
- H2O + Bactoprenyl diphosphate → Phosphate + H+ + Undecaprenylphosphate in the cytosol. Undecaprenyl-diphosphate phosphohydrolase (EC 3.6.1.27), encoded by peg.1523.
Subsystem: Teichoic and lipoteichoic acids biosynthesis

- ATP + meso-2,6-Diaminopimelate + UDP-N-acetylmuramoyl-L-alanyl-D-glutamate → ADP + Phosphate + H+ + UDP-N-acetylmuramoyl-L-alanyl-D-gamma-glutamyl-meso-2-6-diaminopimelate in the cytosol. UDP-N-acetylmuramoyl-L-alanyl-D-glutamate:meso-2,6- (EC 6.3.2.13), encoded by peg.1212.
Subsystem: Methicillin resistance in Staphylococci

- 2 O2- → O2 + H2O2 in the cytosol. Superoxide:superoxide oxidoreductase (EC 1.15.1.1), encoded by peg.1050.
Subsystem: Protection from Reactive Oxygen Species

- O2 + 4 H+ + 4 Cytochrome c2+ ⇌ 2 H2O + 4 Cytochrome c3+ in the cytosol. Ferrocytochrome-c:oxygen oxidoreductase (EC 1.9.3.1), encoded by (peg.1516) or (peg.1519 and peg.1520).
Subsystem: Terminal cytochrome C oxidases